AGORA2 Escherichia coli KTE200: Taurine and hypotaurine metabolism
Organism: Escherichia coli KTE200
3 reactions and 7 genes.

- L-cysteate(1-) + H+ => CO2 + Taurine in the cytosol. 3-Sulfoalanine Carboxy-Lyase (EC 4.1.1.15, 4.1.1.29), encoded by WP_001295380.1 or WP_000978649.1. Rhea 25224; KEGG R01682; MetaNetX MNXR101032.
- L-arginine + Taurine <=> Ornithine + Taurocyamine in the cytosol. L-arginine:taurine amidinotransferase, encoded by A15A_RS03250 or A15A_RS18395 or A15A_RS22945 or A15A_RS09925.
- H2O + Hypotaurine + NAD+ <=> H+ + NADH + Taurine in the cytosol. Hypotaurine:NAD+ Oxidoreductase, encoded by WP_000160811.1. MetaNetX MNXR105333.